A KEGG organism pathway
Organism: Burkholderia pseudomallei 1106a (Prokaryotes > Bacteria > Betaproteobacteria > Burkholderia)
Derived from the reference map by orthology, which does not show that the pathway is active here.
Only part of this genome's gene assignments is listed here. (part 3 of 8)

[Reaction sequence 26]
3. Sarcosine <=> Glycine. Sarcosine + H2O + Oxygen <=> Glycine + Formaldehyde + Hydrogen peroxide (R00610, EC 1.5.3.1). Catalysed by sarcosine oxidase, subunit alpha: soxA (BURPS1106A_A1860); sarcosine oxidase, subunit beta: soxB (BURPS1106A_A1862); sarcosine oxidase, subunit delta: soxD (BURPS1106A_A1861); sarcosine oxidase, subunit gamma: soxG (BURPS1106A_A1859). Alternatively: Sarcosine + Tetrahydrofolate + Oxygen <=> Glycine + 5,10-Methylenetetrahydrofolate + Hydrogen peroxide (R12967, EC 1.5.3.24). Catalysed by sarcosine oxidase, subunit alpha: soxA; sarcosine oxidase, subunit beta: soxB; sarcosine oxidase, subunit delta: soxD; sarcosine oxidase, subunit gamma: soxG. Alternatively: Sarcosine + 2 Oxidized ferredoxin + H2O <=> Glycine + Formaldehyde + 2 Reduced ferredoxin + 2 H+ (R13029, EC 1.5.7.3). Catalysed by N,N-dimethylglycine/sarcosine catabolism electron transfer flavoprotein subunit beta: BURPS1106A_A0746.
4. Glycine <=> L-Serine. 5,10-Methylenetetrahydrofolate + Glycine + H2O <=> Tetrahydrofolate + L-Serine (R00945, EC 2.1.2.1). Catalysed by glycine hydroxymethyltransferase: glyA_1 (BURPS1106A_3234), glyA_2 (BURPS1106A_A0740).
5. L-Serine <=> Pyruvate. L-Serine <=> Pyruvate + Ammonia (R00220, EC 4.3.1.17, 4.3.1.19). Catalysed by L-serine dehydratase: sdaA (BURPS1106A_4002), sdaA (BURPS1106A_A1863); threonine dehydratase: ilvA (BURPS1106A_0677), BURPS1106A_2406, ilvA (BURPS1106A_A1725).

[Reaction sequence 27 (genes listed for only part of it)]
1. AMP <=> IMP. Reaction R00181.
2. IMP <=> Inosine. IMP + H2O <=> Inosine + Orthophosphate (R01126, EC 3.1.3.5). Catalysed by 5'/3'-nucleotidase: surE (BURPS1106A_2239).
3. From the substrate of step 1: AMP <=> Adenosine. AMP + H2O <=> Adenosine + Orthophosphate (R00183, EC 3.1.3.5). Catalysed by 5'/3'-nucleotidase: surE.
4. Adenosine <=> Inosine. Adenosine + H2O <=> Inosine + Ammonia (R01560, EC 3.5.4.4). Catalysed by purine-nucleoside/S-methyl-5'-thioadenosine phosphorylase / adenosine deaminase: BURPS1106A_2204.
5. Inosine <=> Hypoxanthine. Inosine + Orthophosphate <=> Hypoxanthine + alpha-D-Ribose 1-phosphate (R01863, EC 2.4.2.1). Catalysed by purine-nucleoside/S-methyl-5'-thioadenosine phosphorylase / adenosine deaminase: BURPS1106A_2204.
6. Hypoxanthine <=> Xanthine. Hypoxanthine + NAD+ + H2O <=> Xanthine + NADH + H+ (R01768, EC 1.17.1.4). Catalysed by xanthine dehydrogenase small subunit: BURPS1106A_3199; xanthine dehydrogenase large subunit: xdhB (BURPS1106A_3198).
7. Xanthine <=> Urate. Xanthine + NAD+ + H2O <=> Urate + NADH + H+ (R02103, EC 1.17.1.4). Catalysed by xanthine dehydrogenase small subunit: BURPS1106A_3199; xanthine dehydrogenase large subunit: xdhB.

[Reaction sequence 28 (genes listed for only part of it)]
1. Phosphoenolpyruvate + D-Erythrose 4-phosphate <=> 2-Dehydro-3-deoxy-D-arabino-heptonate 7-phosphate. Phosphoenolpyruvate + D-Erythrose 4-phosphate + H2O <=> 2-Dehydro-3-deoxy-D-arabino-heptonate 7-phosphate + Orthophosphate (R01826, EC 2.5.1.54). Catalysed by 3-deoxy-7-phosphoheptulonate synthase: aroG (BURPS1106A_3325), aroG (BURPS1106A_A1752).
2. 2-Dehydro-3-deoxy-D-arabino-heptonate 7-phosphate <=> 3-Dehydroquinate. 2-Dehydro-3-deoxy-D-arabino-heptonate 7-phosphate <=> 3-Dehydroquinate + Orthophosphate (R03083, EC 4.2.3.4). Catalysed by 3-dehydroquinate synthase: aroB (BURPS1106A_3757).
3. 3-Dehydroquinate <=> 3-Dehydroshikimate. Reaction R03084.
4. 3-Dehydroshikimate <=> Shikimate. Shikimate + NADP+ <=> 3-Dehydroshikimate + NADPH + H+ (R02413, EC 1.1.1.25). Catalysed by shikimate dehydrogenase: aroE (BURPS1106A_3496).
5. Shikimate <=> Shikimate 3-phosphate. ATP + Shikimate <=> ADP + Shikimate 3-phosphate (R02412, EC 2.7.1.71). Catalysed by shikimate kinase: aroK (BURPS1106A_3758).
6. Shikimate 3-phosphate <=> 5-O-(1-Carboxyvinyl)-3-phosphoshikimate. Reaction R03460.
7. 5-O-(1-Carboxyvinyl)-3-phosphoshikimate <=> Chorismate. 5-O-(1-Carboxyvinyl)-3-phosphoshikimate <=> Chorismate + Orthophosphate (R01714, EC 4.2.3.5). Catalysed by chorismate synthase: aroC (BURPS1106A_1713).

[Reaction sequence 29]
1. IMP <=> Xanthosine 5'-phosphate. IMP + NAD+ + H2O <=> Xanthosine 5'-phosphate + NADH + H+ (R01130, EC 1.1.1.205). Catalysed by IMP dehydrogenase: guaB (BURPS1106A_2457).
2. Xanthosine 5'-phosphate <=> GMP. ATP + Xanthosine 5'-phosphate + Ammonia <=> AMP + Diphosphate + GMP (R01230, EC 6.3.5.2). Catalysed by GMP synthase (glutamine-hydrolysing): guaA (BURPS1106A_2454), BURPS1106A_4083. Alternatively: ATP + Xanthosine 5'-phosphate + L-Glutamine + H2O <=> AMP + Diphosphate + GMP + L-Glutamate (R01231, EC 6.3.5.2). Catalysed by GMP synthase (glutamine-hydrolysing): guaA, BURPS1106A_4083.
3. GMP <=> GDP. ATP + GMP <=> ADP + GDP (R00332, EC 2.7.4.8). Catalysed by guanylate kinase: gmk (BURPS1106A_3015).
4. GDP <=> GTP. ATP + GDP <=> ADP + GTP (R00330, EC 2.7.4.6). Catalysed by nucleoside-diphosphate kinase: ndk.

[Reaction sequence 30]
1. UMP <=> UDP. ATP + UMP <=> ADP + UDP (R00158, EC 2.7.4.22). Catalysed by uridylate kinase: pyrH (BURPS1106A_2491).
2. UDP <=> UTP. ATP + UDP <=> ADP + UTP (R00156, EC 2.7.4.6). Catalysed by nucleoside-diphosphate kinase: ndk.
3. UTP <=> CTP. ATP + UTP + Ammonia <=> ADP + Orthophosphate + CTP (R00571, EC 6.3.4.2). Catalysed by CTP synthase: pyrG (BURPS1106A_2633). Alternatively: ATP + UTP + L-Glutamine + H2O <=> ADP + Orthophosphate + CTP + L-Glutamate (R00573, EC 6.3.4.2). Catalysed by CTP synthase: pyrG.
4. CTP <=> CDP. ATP + CDP <=> ADP + CTP (R00570, EC 2.7.4.6). Catalysed by nucleoside-diphosphate kinase: ndk.

[Reaction sequence 31]
1. L-Tyrosine <=> 3-(4-Hydroxyphenyl)pyruvate. L-Tyrosine + 2-Oxoglutarate <=> 3-(4-Hydroxyphenyl)pyruvate + L-Glutamate (R00734, EC 2.6.1.57, 2.6.1.9). Catalysed by histidinol-phosphate aminotransferase: BURPS1106A_2013; aromatic-amino-acid transaminase: aspC (BURPS1106A_A0506), tyrB (BURPS1106A_A1111), tyrB (BURPS1106A_A2971).
2. 3-(4-Hydroxyphenyl)pyruvate <=> Homogentisate. 3-(4-Hydroxyphenyl)pyruvate + Oxygen <=> Homogentisate + CO2 (R02521, EC 1.13.11.27). Catalysed by 4-hydroxyphenylpyruvate dioxygenase: hppD (BURPS1106A_3845).
3. Homogentisate <=> 4-Maleylacetoacetate. Homogentisate + Oxygen <=> 4-Maleylacetoacetate (R02519, EC 1.13.11.5). Catalysed by homogentisate 1,2-dioxygenase: hmgA (BURPS1106A_3213).
4. 4-Maleylacetoacetate <=> 4-Fumarylacetoacetate (R03181, EC 5.2.1.2). Catalysed by maleylacetoacetate isomerase: maiA (BURPS1106A_0575).
5. 4-Fumarylacetoacetate <=> Acetoacetate + Fumarate. Acetoacetate + Fumarate <=> 4-Fumarylacetoacetate + H2O (R01364, EC 3.7.1.2). Catalysed by fumarylacetoacetase: fahA (BURPS1106A_3212); fumarylacetoacetate (FAA) hydrolase: BURPS1106A_0438.

[Reaction sequence 32]
1. Pimeloyl-[acyl-carrier protein] <=> 8-Amino-7-oxononanoate. Pimeloyl-[acyl-carrier protein] + L-Alanine <=> 8-Amino-7-oxononanoate + Acyl-carrier protein + CO2 (R10124, EC 2.3.1.47). Catalysed by 8-amino-7-oxononanoate synthase: bioF (BURPS1106A_0411).
2. New starting compound: Pimeloyl-CoA <=> 8-Amino-7-oxononanoate. Pimeloyl-CoA + L-Alanine <=> 8-Amino-7-oxononanoate + CoA + CO2 (R03210, EC 2.3.1.47). Catalysed by 8-amino-7-oxononanoate synthase: bioF.
3. 8-Amino-7-oxononanoate <=> 7,8-Diaminononanoate. S-Adenosyl-L-methionine + 8-Amino-7-oxononanoate <=> S-Adenosyl-4-methylthio-2-oxobutanoate + 7,8-Diaminononanoate (R03231, EC 2.6.1.62). Catalysed by adenosylmethionine---8-amino-7-oxononanoate aminotransferase: bioA (BURPS1106A_0412).
4. 7,8-Diaminononanoate <=> Dethiobiotin. ATP + 7,8-Diaminononanoate + CO2 <=> ADP + Orthophosphate + Dethiobiotin (R03182, EC 6.3.3.3). Catalysed by dethiobiotin synthetase: bioD (BURPS1106A_0410).
5. Dethiobiotin <=> Biotin. Dethiobiotin + Sulfur donor + 2 S-Adenosyl-L-methionine + 2 e- + 2 H+ <=> Biotin + 2 L-Methionine + 2 5'-Deoxyadenosine (R01078, EC 2.8.1.6). Catalysed by biotin synthase: bioB (BURPS1106A_0409).

[Reaction sequence 33]
1. L-Arginine <=> N2-Succinyl-L-arginine. Succinyl-CoA + L-Arginine <=> CoA + N2-Succinyl-L-arginine (R00832, EC 2.3.1.109). Catalysed by arginine N-succinyltransferase: BURPS1106A_2783.
2. N2-Succinyl-L-arginine <=> N2-Succinyl-L-ornithine. N2-Succinyl-L-arginine + 2 H2O <=> N2-Succinyl-L-ornithine + CO2 + 2 Ammonia (R04189, EC 3.5.3.23). Catalysed by succinylarginine dihydrolase: astB (BURPS1106A_2781).
3. N2-Succinyl-L-ornithine <=> N-Succinyl-L-glutamate 5-semialdehyde. N2-Succinyl-L-ornithine + 2-Oxoglutarate <=> N-Succinyl-L-glutamate 5-semialdehyde + L-Glutamate (R04217, EC 2.6.1.81). Catalysed by succinylornithine aminotransferase: astC (BURPS1106A_2785).
4. N-Succinyl-L-glutamate 5-semialdehyde <=> N-Succinyl-L-glutamate. N-Succinyl-L-glutamate 5-semialdehyde + NAD+ + H2O <=> N-Succinyl-L-glutamate + NADH + H+ (R05049, EC 1.2.1.71). Catalysed by succinylglutamic semialdehyde dehydrogenase: astD (BURPS1106A_2782).
5. N-Succinyl-L-glutamate <=> L-Glutamate. N-Succinyl-L-glutamate + H2O <=> L-Glutamate + Succinate (R00411, EC 3.5.1.96). Catalysed by succinylglutamate desuccinylase: astE (BURPS1106A_2780).

[Reaction sequence 34]
1. GTP <=> (8S)-3',8-Cyclo-7,8-dihydroguanosine 5'-triphosphate. GTP + S-Adenosyl-L-methionine + Reduced acceptor <=> (8S)-3',8-Cyclo-7,8-dihydroguanosine 5'-triphosphate + 5'-Deoxyadenosine + L-Methionine + Acceptor (R09394, EC 4.1.99.22). Catalysed by GTP 3',8-cyclase: moaA (BURPS1106A_2864).
2. (8S)-3',8-Cyclo-7,8-dihydroguanosine 5'-triphosphate <=> Precursor Z. (8S)-3',8-Cyclo-7,8-dihydroguanosine 5'-triphosphate + H2O <=> Precursor Z + Diphosphate (R11372, EC 4.6.1.17). Catalysed by cyclic pyranopterin monophosphate synthase: moaC (BURPS1106A_0826).
3. Precursor Z <=> Molybdopterin. Precursor Z + 2 Thiocarboxy-[sulfur-carrier protein] <=> Molybdopterin + 2 Sulfur-carrier protein (R09395, EC 2.8.1.12). Catalysed by molybdopterin synthase catalytic subunit: moaE (BURPS1106A_2265).
4. Molybdopterin <=> Adenylated molybdopterin. ATP + Molybdopterin <=> Diphosphate + Adenylated molybdopterin (R09726, EC 2.7.7.75). Catalysed by molybdopterin adenylyltransferase: BURPS1106A_2907.
5. Adenylated molybdopterin <=> Molybdoenzyme molybdenum cofactor. Adenylated molybdopterin + Molybdate <=> Molybdoenzyme molybdenum cofactor + AMP + H2O (R09735, EC 2.10.1.1). Catalysed by molybdopterin molybdotransferase: moeA (BURPS1106A_2267), moeA (BURPS1106A_2866).

[Reaction sequence 35]
1. D-Fructose 6-phosphate <=> D-Mannose 6-phosphate. D-Mannose 6-phosphate <=> D-Fructose 6-phosphate (R00772, EC 5.3.1.8). Catalysed by mannose-1-phosphate guanylyltransferase / mannose-6-phosphate isomerase: BURPS1106A_A2487.
2. D-Mannose 6-phosphate <=> D-Mannose 1-phosphate (R01818, EC 5.4.2.8). Catalysed by phosphomannomutase / phosphoglucomutase: BURPS1106A_3119.
3. D-Mannose 1-phosphate <=> GDP-mannose. GTP + D-Mannose 1-phosphate <=> Diphosphate + GDP-mannose (R00885, EC 2.7.7.13). Catalysed by mannose-1-phosphate guanylyltransferase / mannose-6-phosphate isomerase: BURPS1106A_A2487.
4. GDP-mannose <=> GDP-4-dehydro-6-deoxy-D-mannose. GDP-mannose <=> GDP-4-dehydro-6-deoxy-D-mannose + H2O (R00888, EC 4.2.1.47). Catalysed by GDPmannose 4,6-dehydratase: BURPS1106A_3279, gmd (BURPS1106A_A2295).
5. GDP-4-dehydro-6-deoxy-D-mannose <=> GDP-4-amino-4,6-dideoxy-alpha-D-mannose. GDP-4-amino-4,6-dideoxy-alpha-D-mannose + 2-Oxoglutarate <=> GDP-4-dehydro-6-deoxy-D-mannose + L-Glutamate (R10460, EC 2.6.1.102). Catalysed by perosamine synthetase: BURPS1106A_A0571.

[Reaction sequence 36]
1. IMP <=> N6-(1,2-Dicarboxyethyl)-AMP. GTP + IMP + L-Aspartate <=> GDP + Orthophosphate + N6-(1,2-Dicarboxyethyl)-AMP (R01135, EC 6.3.4.4). Catalysed by adenylosuccinate synthase: purA (BURPS1106A_2216).
2. N6-(1,2-Dicarboxyethyl)-AMP <=> AMP. N6-(1,2-Dicarboxyethyl)-AMP <=> Fumarate + AMP (R01083, EC 4.3.2.2). Catalysed by adenylosuccinate lyase: purB.
3. AMP <=> ADP. ATP + AMP <=> 2 ADP (R00127, EC 2.7.4.3). Catalysed by adenylate kinase: adk (BURPS1106A_0927).
4. ADP <=> ATP. ATP + NDP <=> ADP + Nucleoside triphosphate (R00331, EC 2.7.4.6). Catalysed by nucleoside-diphosphate kinase: ndk.

[Reaction sequence 37 (genes listed for only part of it)]
1. L-Valine <=> 3-Methyl-2-oxobutanoic acid. Reaction R01214 (ilvE), as in step 5 of reaction sequence 7.
2. 3-Methyl-2-oxobutanoic acid <=> 2-Dehydropantoate. 5,10-Methylenetetrahydrofolate + 3-Methyl-2-oxobutanoic acid + H2O <=> Tetrahydrofolate + 2-Dehydropantoate (R01226, EC 2.1.2.11). Catalysed by 3-methyl-2-oxobutanoate hydroxymethyltransferase: panB (BURPS1106A_3307).
3. 2-Dehydropantoate <=> (R)-Pantoate. Reaction R02472.
4. New starting compound: L-Aspartate <=> beta-Alanine. L-Aspartate <=> beta-Alanine + CO2 (R00489, EC 4.1.1.11). Catalysed by aspartate 1-decarboxylase: panD (BURPS1106A_1048).
5. (R)-Pantoate + beta-Alanine <=> Pantothenate. ATP + (R)-Pantoate + beta-Alanine <=> AMP + Diphosphate + Pantothenate (R02473, EC 6.3.2.1). Catalysed by pantoate--beta-alanine ligase: panC (BURPS1106A_1049).

[Reaction sequence 38]
1. beta-D-Glucose 6-phosphate <=> D-Glucono-1,5-lactone 6-phosphate. Reaction R02736 (zwf), as in step 1 of reaction sequence 5.
2. D-Glucono-1,5-lactone 6-phosphate <=> 6-Phospho-D-gluconate. Reaction R02035 (pgl, BURPS1106A_1191), as in step 2 of reaction sequence 5.
3. 6-Phospho-D-gluconate <=> 2-Dehydro-3-deoxy-6-phospho-D-gluconate. 6-Phospho-D-gluconate <=> 2-Dehydro-3-deoxy-6-phospho-D-gluconate + H2O (R02036, EC 4.2.1.12). Catalysed by phosphogluconate dehydratase: edd (BURPS1106A_3442).
4. 2-Dehydro-3-deoxy-6-phospho-D-gluconate <=> D-Glyceraldehyde 3-phosphate + Pyruvate (R05605, EC 4.1.2.14). Catalysed by 2-dehydro-3-deoxyphosphogluconate aldolase / (4S)-4-hydroxy-2-oxoglutarate aldolase: eda (BURPS1106A_3441).

[Reaction sequence 39 (genes listed for only part of it)]
1. Pantothenate <=> D-4'-Phosphopantothenate. Reaction R03018.
2. D-4'-Phosphopantothenate <=> (R)-4'-Phosphopantothenoyl-L-cysteine. CTP + D-4'-Phosphopantothenate + L-Cysteine <=> CMP + Diphosphate + (R)-4'-Phosphopantothenoyl-L-cysteine (R04231, EC 6.3.2.5). Catalysed by phosphopantothenoylcysteine decarboxylase / phosphopantothenate---cysteine ligase: coaBC (BURPS1106A_0969).
3. (R)-4'-Phosphopantothenoyl-L-cysteine <=> Pantetheine 4'-phosphate. (R)-4'-Phosphopantothenoyl-L-cysteine <=> Pantetheine 4'-phosphate + CO2 (R03269, EC 4.1.1.36). Catalysed by phosphopantothenoylcysteine decarboxylase / phosphopantothenate---cysteine ligase: coaBC.
4. Pantetheine 4'-phosphate <=> Dephospho-CoA. ATP + Pantetheine 4'-phosphate <=> Diphosphate + Dephospho-CoA (R03035, EC 2.7.7.3). Catalysed by pantetheine-phosphate adenylyltransferase: coaD (BURPS1106A_0580).
5. Dephospho-CoA <=> CoA. ATP + Dephospho-CoA <=> ADP + CoA (R00130, EC 2.7.1.24). Catalysed by dephospho-CoA kinase: coaE (BURPS1106A_3534).

[Reaction sequence 40 (genes listed for only part of it)]
1. D-Galactonate <=> 2-Dehydro-3-deoxy-D-galactonate. Reaction R03033.
2. 2-Dehydro-3-deoxy-D-galactonate <=> 2-Dehydro-3-deoxy-6-phospho-D-galactonate. ATP + 2-Dehydro-3-deoxy-D-galactonate <=> ADP + 2-Dehydro-3-deoxy-6-phospho-D-galactonate (R03387, EC 2.7.1.58). Catalysed by 2-dehydro-3-deoxygalactonokinase: dgoK (BURPS1106A_3489).
3. 2-Dehydro-3-deoxy-6-phospho-D-galactonate <=> D-Glyceraldehyde 3-phosphate. 2-Dehydro-3-deoxy-6-phospho-D-galactonate <=> Pyruvate + D-Glyceraldehyde 3-phosphate (R01064, EC 4.1.2.21). Catalysed by 2-dehydro-3-deoxyphosphogalactonate aldolase: BURPS1106A_3488.
4. D-Glyceraldehyde 3-phosphate <=> 3-Phospho-D-glyceroyl phosphate. Reaction R01061 (gap), as in step 5 of reaction sequence 11.
5. 3-Phospho-D-glyceroyl phosphate <=> 3-Phospho-D-glycerate. Reaction R01512 (pgk), as in step 4 of reaction sequence 11.

[Reaction sequence 41]
1. Glycine + Lipoylprotein <=> [Protein]-S8-aminomethyldihydrolipoyllysine + CO2 (R03425, EC 1.4.4.2). Catalysed by glycine cleavage system P protein (glycine dehydrogenase): gcvP (BURPS1106A_4000).
2. [Protein]-S8-aminomethyldihydrolipoyllysine + Tetrahydrofolate <=> Dihydrolipoylprotein + 5,10-Methylenetetrahydrofolate + Ammonia (R04125, EC 2.1.2.10). Catalysed by glycine cleavage system T protein (aminomethyltransferase): gcvT (BURPS1106A_3997).
3. Dihydrolipoylprotein <=> Lipoylprotein. Dihydrolipoylprotein + NAD+ <=> Lipoylprotein + NADH + H+ (R03815, EC 1.8.1.4). Catalysed by dihydrolipoyl dehydrogenase: lpdA.
4. From the substrate of step 2: Glycine + Tetrahydrofolate <=> Ammonia + 5,10-Methylenetetrahydrofolate. Glycine + Tetrahydrofolate + NAD+ <=> 5,10-Methylenetetrahydrofolate + Ammonia + CO2 + NADH + H+ (R01221, EC 1.4.1.27). Catalysed by glycine cleavage system P protein (glycine dehydrogenase): gcvP; dihydrolipoyl dehydrogenase: lpdA; glycine cleavage system T protein (aminomethyltransferase): gcvT; glycine cleavage system H protein: gcvH (BURPS1106A_3998).

[Reaction sequence 42]
1. Catechol <=> cis,cis-Muconate. Catechol + Oxygen <=> cis,cis-Muconate (R00817, EC 1.13.11.1). Catalysed by catechol 1,2-dioxygenase: catA (BURPS1106A_A2567).
2. cis,cis-Muconate <=> (S)-5-Oxo-2,5-dihydrofuran-2-acetate (R06989, EC 5.5.1.1). Catalysed by muconate cycloisomerase: catB (BURPS1106A_A2566).
3. (S)-5-Oxo-2,5-dihydrofuran-2-acetate <=> 2-Oxo-2,3-dihydrofuran-5-acetate (R06990, EC 5.3.3.4). Catalysed by muconolactone D-isomerase: catC (BURPS1106A_A2568).
4. 2-Oxo-2,3-dihydrofuran-5-acetate <=> 3-Oxoadipate. 2-Oxo-2,3-dihydrofuran-5-acetate + H2O <=> 3-Oxoadipate (R02991, EC 3.1.1.24). Catalysed by 3-oxoadipate enol-lactonase: pcaD (BURPS1106A_A0057).

[Reaction sequence 43]
1. 3-Methyl-2-oxobutanoic acid + Acetyl-CoA <=> alpha-Isopropylmalate. alpha-Isopropylmalate + CoA <=> Acetyl-CoA + 3-Methyl-2-oxobutanoic acid + H2O (R01213, EC 2.3.3.13). Catalysed by 2-isopropylmalate synthase: leuA (BURPS1106A_0567), leuA (BURPS1106A_1286).
2. alpha-Isopropylmalate => (2R,3S)-3-Isopropylmalate. alpha-Isopropylmalate <=> 2-Isopropylmaleate + H2O (R03968, EC 4.2.1.33). Catalysed by 3-isopropylmalate/(R)-2-methylmalate dehydratase large subunit: leuC (BURPS1106A_A2316); 3-isopropylmalate/(R)-2-methylmalate dehydratase small subunit: leuD (BURPS1106A_A2314). Then: (2R,3S)-3-Isopropylmalate <=> 2-Isopropylmaleate + H2O (R04001, EC 4.2.1.33). Catalysed by 3-isopropylmalate/(R)-2-methylmalate dehydratase large subunit: leuC; 3-isopropylmalate/(R)-2-methylmalate dehydratase small subunit: leuD.
3. (2R,3S)-3-Isopropylmalate <=> 4-Methyl-2-oxopentanoate. (2R,3S)-3-Isopropylmalate + NAD+ <=> (2S)-2-Isopropyl-3-oxosuccinate + NADH + H+ (R04426, EC 1.1.1.85). Catalysed by 3-isopropylmalate dehydrogenase: leuB (BURPS1106A_A2313). Then: 4-Methyl-2-oxopentanoate + CO2 <=> (2S)-2-Isopropyl-3-oxosuccinate (R01652). Non-enzymatic.

[Reaction sequence 44]
1. D-Glucose 1-phosphate <=> dTDP-glucose. dTTP + D-Glucose 1-phosphate <=> Diphosphate + dTDP-glucose (R02328, EC 2.7.7.24). Catalysed by glucose-1-phosphate thymidylyltransferase: rfbA (BURPS1106A_3140).
2. dTDP-glucose <=> dTDP-4-oxo-6-deoxy-D-glucose. dTDP-glucose <=> dTDP-4-oxo-6-deoxy-D-glucose + H2O (R06513, EC 4.2.1.46). Catalysed by dTDP-glucose 4,6-dehydratase: rfbB (BURPS1106A_3141).
3. dTDP-4-oxo-6-deoxy-D-glucose <=> dTDP-4-dehydro-beta-L-rhamnose (R06514, EC 5.1.3.13). Catalysed by dTDP-4-dehydrorhamnose 3,5-epimerase: rfbC (BURPS1106A_3139).
4. dTDP-4-dehydro-beta-L-rhamnose <=> dTDP-L-rhamnose. dTDP-L-rhamnose + NADP+ <=> dTDP-4-dehydro-beta-L-rhamnose + NADPH + H+ (R02777, EC 1.1.1.133). Catalysed by dTDP-4-dehydrorhamnose reductase: rfbD (BURPS1106A_3138).

[Reaction sequence 45]
1. Octanoyl-[acp] <=> [Lipoyl-carrier protein E2]-N6-octanoyl-L-lysine. Octanoyl-[acp] + Lipoyl-carrier protein E2 <=> [Lipoyl-carrier protein E2]-N6-octanoyl-L-lysine + Acyl-carrier protein (R12427, EC 2.3.1.181). Catalysed by lipoyl(octanoyl) transferase: lipB (BURPS1106A_0463).
2. [Lipoyl-carrier protein E2]-N6-octanoyl-L-lysine <=> Enzyme N6-(dihydrolipoyl)lysine. [Lipoyl-carrier protein E2]-N6-octanoyl-L-lysine + [Fe-S] cluster scaffold protein carrying a [4Fe-4S]2+ cluster + 2 S-Adenosyl-L-methionine + 2 Reduced [2Fe-2S] ferredoxin + 8 H+ <=> Enzyme N6-(dihydrolipoyl)lysine + [Fe-S] cluster scaffold protein + 2 Hydrogen sulfide + 4 Fe2+ + 2 L-Methionine + 2 5'-Deoxyadenosine + 2 Oxidized [2Fe-2S] ferredoxin (R12423, EC 2.8.1.8). Catalysed by lipoyl synthase: lipA (BURPS1106A_0464).
3. From the substrate of step 1: Octanoyl-[acp] <=> [Glycine cleavage system H]-N6-octanoyl-L-lysine. Octanoyl-[acp] + Glycine cleavage system H <=> [Glycine cleavage system H]-N6-octanoyl-L-lysine + Acyl-carrier protein (R12428, EC 2.3.1.181). Catalysed by lipoyl(octanoyl) transferase: lipB.
4. [Glycine cleavage system H]-N6-octanoyl-L-lysine <=> Dihydrolipoylprotein. [Glycine cleavage system H]-N6-octanoyl-L-lysine + [Fe-S] cluster scaffold protein carrying a [4Fe-4S]2+ cluster + 2 S-Adenosyl-L-methionine + 2 Reduced [2Fe-2S] ferredoxin + 8 H+ <=> Dihydrolipoylprotein + [Fe-S] cluster scaffold protein + 2 Hydrogen sulfide + 4 Fe2+ + 2 L-Methionine + 2 5'-Deoxyadenosine + 2 Oxidized [2Fe-2S] ferredoxin (R12424, EC 2.8.1.8). Catalysed by lipoyl synthase: lipA.

[Reaction sequence 46]
1. Hydroxyproline <=> cis-4-Hydroxy-D-proline (R03296, EC 5.1.1.8). Catalysed by 4-hydroxyproline epimerase: BURPS1106A_A0473.
2. cis-4-Hydroxy-D-proline <=> 1-Pyrroline-4-hydroxy-2-carboxylate. cis-4-Hydroxy-D-proline + Acceptor <=> 1-Pyrroline-4-hydroxy-2-carboxylate + Reduced acceptor (R11428, EC 1.5.99.-). Catalysed by D-hydroxyproline dehydrogenase subunit beta: BURPS1106A_A0474; D-hydroxyproline dehydrogenase subunit alpha: BURPS1106A_A0476; D-hydroxyproline dehydrogenase subunit gamma: hdrD (BURPS1106A_A0475).
3. 1-Pyrroline-4-hydroxy-2-carboxylate <=> 2,5-Dioxopentanoate. 1-Pyrroline-4-hydroxy-2-carboxylate + H2O <=> 2,5-Dioxopentanoate + Ammonia (R02280, EC 3.5.4.22). Catalysed by 1-pyrroline-4-hydroxy-2-carboxylate deaminase: BURPS1106A_A0471.
4. 2,5-Dioxopentanoate <=> 2-Oxoglutarate. 2,5-Dioxopentanoate + NADP+ + H2O <=> 2-Oxoglutarate + NADPH + H+ (R00264, EC 1.2.1.26, 1.2.1.3). Catalysed by aldehyde dehydrogenase (NAD+): BURPS1106A_1083; 2,5-dioxopentanoate dehydrogenase: BURPS1106A_A0043, BURPS1106A_A0468.

[Reaction sequence 47]
1. GMP <=> Guanosine. GMP + H2O <=> Guanosine + Orthophosphate (R01227, EC 3.1.3.5). Catalysed by 5'/3'-nucleotidase: surE.
2. Guanosine <=> Guanine. Guanosine + Orthophosphate <=> Guanine + alpha-D-Ribose 1-phosphate (R02147, EC 2.4.2.1). Catalysed by purine-nucleoside/S-methyl-5'-thioadenosine phosphorylase / adenosine deaminase: BURPS1106A_2204.
3. Guanine <=> Xanthine. Guanine + H2O <=> Xanthine + Ammonia (R01676, EC 3.5.4.3). Catalysed by guanine deaminase: guaD (BURPS1106A_2978).
4. Xanthine <=> Urate. Reaction R02103 (BURPS1106A_3199, xdhB), as in step 7 of reaction sequence 27.

[Reaction sequence 48]
1. 3-Phospho-D-glycerate <=> 3-Phosphonooxypyruvate. 3-Phospho-D-glycerate + NAD+ <=> 3-Phosphonooxypyruvate + NADH + H+ (R01513, EC 1.1.1.95). Catalysed by D-3-phosphoglycerate dehydrogenase / 2-oxoglutarate reductase: gyaR (BURPS1106A_0151), serA (BURPS1106A_1345).
2. 3-Phosphonooxypyruvate <=> O-Phospho-L-serine. O-Phospho-L-serine + 2-Oxoglutarate <=> 3-Phosphonooxypyruvate + L-Glutamate (R04173, EC 2.6.1.52). Catalysed by phosphoserine aminotransferase: serC (BURPS1106A_2565), serC (BURPS1106A_2949).
3. O-Phospho-L-serine <=> L-Serine. O-Phospho-L-serine + H2O <=> L-Serine + Orthophosphate (R00582, EC 3.1.3.3). Catalysed by phosphoserine phosphatase: serB (BURPS1106A_2194).

[Reaction sequence 49]
1. Chorismate <=> Prephenate (R01715, EC 5.4.99.5). Catalysed by chorismate mutase / prephenate dehydratase: pheA (BURPS1106A_2948).
2. Prephenate <=> Phenylpyruvate. Prephenate <=> Phenylpyruvate + H2O + CO2 (R01373, EC 4.2.1.51, 4.2.1.91). Catalysed by cyclohexadienyl dehydratase: pheC (BURPS1106A_4037); chorismate mutase / prephenate dehydratase: pheA.
3. Phenylpyruvate <=> L-Phenylalanine. L-Phenylalanine + 2-Oxoglutarate <=> Phenylpyruvate + L-Glutamate (R00694, EC 2.6.1.57, 2.6.1.9). Catalysed by histidinol-phosphate aminotransferase: BURPS1106A_2013; aromatic-amino-acid transaminase: aspC, tyrB.

[Reaction sequence 50 (genes listed for only part of it)]
1. Sedoheptulose 7-phosphate <=> D-glycero-beta-D-manno-Heptose 7-phosphate. Reaction R05645.
2. D-glycero-beta-D-manno-Heptose 7-phosphate <=> D-glycero-beta-D-manno-Heptose 1,7-bisphosphate. ATP + D-glycero-beta-D-manno-Heptose 7-phosphate <=> ADP + D-glycero-beta-D-manno-Heptose 1,7-bisphosphate (R05646, EC 2.7.1.167). Catalysed by D-glycero-beta-D-manno-heptose-7-phosphate kinase: rfaE_1 (BURPS1106A_2940).
3. D-glycero-beta-D-manno-Heptose 1,7-bisphosphate <=> D-glycero-beta-D-manno-Heptose 1-phosphate. Reaction R05647.
4. D-glycero-beta-D-manno-Heptose 1-phosphate <=> ADP-D-glycero-beta-D-manno-heptose. ATP + D-glycero-beta-D-manno-Heptose 1-phosphate <=> Diphosphate + ADP-D-glycero-beta-D-manno-heptose (R05644, EC 2.7.7.70). Catalysed by D-glycero-beta-D-manno-heptose 1-phosphate adenylyltransferase: rfaE_2 (BURPS1106A_0444).
5. ADP-D-glycero-beta-D-manno-heptose <=> ADP-L-glycero-beta-D-manno-heptose (R05176, EC 5.1.3.20). Catalysed by ADP-L-glycero-D-manno-heptose 6-epimerase: rfaD (BURPS1106A_2939).

[Reaction sequence 51 (genes listed for only part of it)]
1. L-Histidine <=> Urocanate. Reaction R01168.
2. Urocanate <=> 4-Imidazolone-5-propanoate. Reaction R02914.
3. 4-Imidazolone-5-propanoate <=> N-Formimino-L-glutamate. 4-Imidazolone-5-propanoate + H2O <=> N-Formimino-L-glutamate (R02288, EC 3.5.2.7). Catalysed by imidazolonepropionase: hutI (BURPS1106A_2719).
4. N-Formimino-L-glutamate <=> N-Formyl-L-glutamate. N-Formimino-L-glutamate + H2O <=> N-Formyl-L-glutamate + Ammonia (R02286, EC 3.5.3.13). Catalysed by formimidoylglutamate deiminase: hutF (BURPS1106A_2718).
5. N-Formyl-L-glutamate <=> L-Glutamate. N-Formyl-L-glutamate + H2O <=> Formate + L-Glutamate (R00525, EC 3.5.1.68). Catalysed by N-formylglutamate deformylase: hutG (BURPS1106A_2716).

[Reaction sequence 52]
1. L-Glutamate <=> L-Glutamyl 5-phosphate. ATP + L-Glutamate <=> ADP + L-Glutamyl 5-phosphate (R00239, EC 2.7.2.11). Catalysed by glutamate 5-kinase: proB (BURPS1106A_3523).
2. L-Glutamyl 5-phosphate <=> L-Glutamate 5-semialdehyde. L-Glutamate 5-semialdehyde + Orthophosphate + NADP+ <=> L-Glutamyl 5-phosphate + NADPH + H+ (R03313, EC 1.2.1.41). Catalysed by glutamate-5-semialdehyde dehydrogenase: proA (BURPS1106A_3447).
3. L-Glutamate 5-semialdehyde <=> (S)-1-Pyrroline-5-carboxylate. L-Glutamate 5-semialdehyde <=> (S)-1-Pyrroline-5-carboxylate + H2O (R03314). Non-enzymatic.
4. (S)-1-Pyrroline-5-carboxylate <=> L-Proline. L-Proline + NADP+ <=> (S)-1-Pyrroline-5-carboxylate + NADPH + H+ (R01251, EC 1.5.1.2). Catalysed by pyrroline-5-carboxylate reductase: proC (BURPS1106A_3334).

[Reaction sequence 53 (genes listed for only part of it)]
1. Sulfate <=> Adenylyl sulfate. ATP + Sulfate <=> Diphosphate + Adenylyl sulfate (R00529, EC 2.7.7.4). Catalysed by sulfate adenylyltransferase subunit 1: cysN (BURPS1106A_1017); sulfate adenylyltransferase subunit 2: cysD (BURPS1106A_1016), cysD (BURPS1106A_2563).
2. Adenylyl sulfate <=> 3'-Phosphoadenylyl sulfate. ATP + Adenylyl sulfate <=> ADP + 3'-Phosphoadenylyl sulfate (R00509, EC 2.7.1.25). Catalysed by adenylylsulfate kinase: cysC (BURPS1106A_2056), cysC (BURPS1106A_2580), cysC (BURPS1106A_2733), cysC (BURPS1106A_A2619).
3. 3'-Phosphoadenylyl sulfate <=> Sulfite. Thioredoxin + 3'-Phosphoadenylyl sulfate <=> Thioredoxin disulfide + Sulfite + Adenosine 3',5'-bisphosphate (R02021, EC 1.8.4.8). Catalysed by phosphoadenosine phosphosulfate reductase: BURPS1106A_1015.
4. Sulfite <=> Hydrogen sulfide. Reaction R00858 or R00859.

[Reaction sequence 54]
1. Choline <=> Betaine aldehyde. Choline + Acceptor <=> Betaine aldehyde + Reduced acceptor (R01025, EC 1.1.99.1). Catalysed by choline dehydrogenase: betA (BURPS1106A_A1837).
2. Betaine aldehyde <=> Betaine. Betaine aldehyde + NAD+ + H2O <=> Betaine + NADH + 2 H+ (R02565, EC 1.2.1.8). Catalysed by betaine-aldehyde dehydrogenase: betB (BURPS1106A_A1836). Alternatively: Betaine aldehyde + NADP+ + H2O <=> Betaine + NADPH + 2 H+ (R02566, EC 1.2.1.8). Catalysed by betaine-aldehyde dehydrogenase: betB.

[Reaction sequence 55]
1. Nitrate <=> Nitrite. Nitrite + Acceptor + H2O <=> Nitrate + Reduced acceptor (R00798, EC 1.7.99.-). Catalysed by assimilatory nitrate reductase catalytic subunit: narB (BURPS1106A_0571).
2. Nitrite <=> Ammonia. Ammonia + 3 NAD+ + 2 H2O <=> Nitrite + 3 NADH + 3 H+ (R00787, EC 1.7.1.15, 1.7.1.4). Catalysed by nitrite reductase (NADH) large subunit: nirB (BURPS1106A_A1665); nitrite reductase (NADH) small subunit: nirD (BURPS1106A_A1664); nitrite reductase [NAD(P)H] small subunit: nirD (BURPS1106A_0572); nitrite reductase [NAD(P)H] large subunit: nirB (BURPS1106A_0573). Alternatively: Ammonia + 3 NADP+ + 2 H2O <=> Nitrite + 3 NADPH + 3 H+ (R00789, EC 1.7.1.4). Catalysed by nitrite reductase [NAD(P)H] small subunit: nirD; nitrite reductase [NAD(P)H] large subunit: nirB.

[Reaction sequence 56]
1. Phosphatidylethanolamine <=> Phosphatidyl-N-methylethanolamine. S-Adenosyl-L-methionine + Phosphatidylethanolamine <=> S-Adenosyl-L-homocysteine + Phosphatidyl-N-methylethanolamine (R02056, EC 2.1.1.17). Catalysed by phosphatidylethanolamine/phosphatidyl-N-methylethanolamine N-methyltransferase: pmtA (BURPS1106A_2958).
2. Phosphatidyl-N-methylethanolamine <=> Phosphatidyl-N-dimethylethanolamine. S-Adenosyl-L-methionine + Phosphatidyl-N-methylethanolamine <=> S-Adenosyl-L-homocysteine + Phosphatidyl-N-dimethylethanolamine (R03424, EC 2.1.1.71). Catalysed by phosphatidylethanolamine/phosphatidyl-N-methylethanolamine N-methyltransferase: pmtA.

The pathway described above: Metabolic pathways - Burkholderia pseudomallei 1106a
KEGG pathway bpl01100
